Caprolactam degradation in Coxiella burnetii (strain CbuK_Q154)
Subsystem of Path2Models BMID000000140820, a genome-scale metabolic model of Coxiella burnetii (strain CbuK_Q154). It holds 2 reactions and 2 genes.
The model assigns no subsystems; reactions are grouped by the KEGG pathway of their KEGG reaction, so a group may be only a fragment of its pathway. Arrows are two-way because the pipeline did not curate directions.

- H(+) + NADH(2-) + 3-oxoadipyl-CoA(5-) ⇌ 3-hydroxyadipyl-CoA + NAD(+) in the intracellular. (S)-3-hydroxyacyl-CoA:NAD+ oxidoreductase (EC 1.1.1.157, 1.1.1.35), encoded by CbuK_1262 or MetaCyc_GHWU_713_MONOMER.
- H2O + 2,3-didehydroadipoyl-CoA ⇌ 3-hydroxyadipyl-CoA in the intracellular. (3S)-3-hydroxyacyl-CoA hydro-lyase (EC 4.2.1.17), encoded by CbuK_1262.